Cardiolipin Biosynthesis CL(10:0/a-15:0/20:0/24:0) (SMP0601593)

Organism: Rattus norvegicus
Category: Metabolite Pathway / Metabolic
Propagated by homology from SMP0179686

Summary
Cardiolipin (CL) is an important component of the inner mitochondrial membrane where it constitutes about 20% of the total lipid composition. It is essential for the optimal function of numerous enzymes that are involved in mitochondrial energy metabolism (Wikipedia). Cardiolipin biosynthesis occurs mainly in the mitochondria, but there also exists an alternative synthesis route for CDP-diacylglycerol that takes place in the endoplasmic reticulum. This second route may supplement this pathway. All membrane-localized enzymes are coloured dark green in the image. First, dihydroxyacetone phosphate (or glycerone phosphate) from glycolysis is used by the cytosolic enzyme glycerol-3-phosphate dehydrogenase [NAD(+)] to synthesize sn-glycerol 3-phosphate. Second, the mitochondrial outer membrane enzyme glycerol-3-phosphate acyltransferase esterifies an acyl-group to the sn-1 position of sn-glycerol 3-phosphate to form 1-acyl-sn-glycerol 3-phosphate (lysophosphatidic acid or LPA). Third, the enzyme 1-acyl-sn-glycerol-3-phosphate acyltransferase converts LPA into phosphatidic acid (PA or 1,2-diacyl-sn-glycerol 3-phosphate) by esterifying an acyl-group to the sn-2 position of the glycerol backbone. PA is then transferred to the inner mitochondrial membrane to continue cardiolipin synthesis. Fourth, magnesium-dependent phosphatidate cytidylyltransferase catalyzes the conversion of PA into CDP-diacylglycerol. Fifth, CDP-diacylglycerol--glycerol-3-phosphate 3-phosphatidyltransferase synthesizes phosphatidylglycerophosphate (PGP). Sixth, phosphatidylglycerophosphatase and protein-tyrosine phosphatase dephosphorylates PGP to form phosphatidylglycerol (PG). Last, cardiolipin synthase catalyzes the synthesis of cardiolipin by transferring a phosphatidyl group from a second CDP-diacylglycerol to PG. It requires a divalent metal cation cofactor.

References
PMID 15057822, PMID 22673903, PMID 15489334, PMID 15632090